seed:L-Arabinose utilization/Arabinose to Xylulose5P in Escherichia coli K-12
Subsystem of Escherichia coli str. K-12 substr. MG1655 (brsynth/rpExtractSink), a genome-scale metabolic model of Escherichia coli K-12. It holds 3 reactions and 5 genes.
The model file names no subsystems; reactions are grouped by the subsystem or pathway that their identifiers have in BiGG, VMH, KEGG or MetaCyc, so a group may be only a fragment of its pathway.

1. R27FD2E39, EC 5.3.1.4
   L-arabinose <=> L-ribulose  (cytoplasm)
   Genes: ARAA_ECOLI

2. R23491995, EC 2.7.1.16
   ATP + L-ribulose => H(+) + ADP + L-ribulose 5-phosphate  (cytoplasm)
   Genes: ARAB_ECOLI

3. R3141C59B, EC 5.1.3.4
   D-xylulose 5-phosphate <=> L-ribulose 5-phosphate  (cytoplasm)
   Genes: ARAD_ECOLI or SGBE_ECOLI or ULAF_ECOLI